# Cardiolipin Biosynthesis CL(i-12:0/a-21:0/i-13:0/i-24:0) (SMP0050556, PW051464)

Organism: Homo sapiens
Category: Disease

## Reactions
1. NADH + Dihydroxyacetone phosphate + Hydrogen Ion => NAD + Glycerol 3-phosphate; catalyst: Glycerol-3-phosphate dehydrogenase [NAD(+)], cytoplasmic (GPD1)
2. Isododecanoyl-CoA + Glycerol 3-phosphate => Coenzyme A + LPA(i-12:0/0:0); catalyst: Glycerol-3-phosphate acyltransferase 1, mitochondrial (GPAM)
3. LPA(i-12:0/0:0) + Anteisoheneicosanoyl-CoA => Coenzyme A + PA(i-12:0/a-21:0); catalyst: 1-acyl-sn-glycerol-3-phosphate acyltransferase epsilon (AGPAT5)
4. Cytidine triphosphate + PA(i-12:0/a-21:0) => CDP-DG(i-12:0/a-21:0) + Pyrophosphate; catalyst: Phosphatidate cytidylyltransferase 2 (CDS2); EC 2.7.7.41
5. CDP-DG(i-12:0/a-21:0) + Glycerol 3-phosphate => Cytidine monophosphate + PGP(i-12:0/a-21:0); catalyst: CDP-diacylglycerol--glycerol-3-phosphate 3-phosphatidyltransferase, mitochondrial (PGS1); EC 2.7.8.5
6. Water + PGP(i-12:0/a-21:0) => Phosphate + PG(i-12:0/a-21:0); catalyst: Phosphatidylglycerophosphatase and protein-tyrosine phosphatase 1 (PTPMT1)
7. CDP-DG(i-13:0/i-24:0) + PG(i-12:0/a-21:0) => Cytidine monophosphate + CL(i-12:0/a-21:0/i-13:0/i-24:0); catalyst: Cardiolipin synthase (CRLS1)

## Linked pathways
Glycolysis via Dihydroxyacetone phosphate

## Proteins
Phosphatidate cytidylyltransferase 2 (CDS2, O95674); Cardiolipin synthase (CRLS1, Q9UJA2); CDP-diacylglycerol--glycerol-3-phosphate 3-phosphatidyltransferase, mitochondrial (PGS1, Q32NB8); Glycerol-3-phosphate acyltransferase 1, mitochondrial (GPAM, Q9HCL2); Glycerol-3-phosphate dehydrogenase [NAD(+)], cytoplasmic (GPD1, P21695); Phosphatidylglycerophosphatase and protein-tyrosine phosphatase 1 (PTPMT1, Q8WUK0); 1-acyl-sn-glycerol-3-phosphate acyltransferase epsilon (AGPAT5, Q9NUQ2)

## Metabolites
Anteisoheneicosanoyl-CoA; CDP-DG(i-12:0/a-21:0); CDP-DG(i-13:0/i-24:0); CL(i-12:0/a-21:0/i-13:0/i-24:0); Coenzyme A; Cytidine monophosphate; Cytidine triphosphate; Dihydroxyacetone phosphate; Glycerol 3-phosphate; Hydrogen Ion; Isododecanoyl-CoA; LPA(i-12:0/0:0); NAD; NADH; PA(i-12:0/a-21:0); PG(i-12:0/a-21:0); PGP(i-12:0/a-21:0); Phosphate; Pyrophosphate; Water

## Summary
Cardiolipin (CL) is an important component of the inner mitochondrial membrane where it constitutes about 20% of the total lipid composition. It is essential for the optimal function of numerous enzymes that are involved in mitochondrial energy metabolism. (Wikipedia) Cardiolipin biosynthesis occurs mainly in the mitochondria, but there also exists an alternative synthesis route for CDP-diacylglycerol that takes place in the endoplasmic reticulum. This second route may supplement this pathway. All membrane-localized enzymes are coloured dark green in the image. First, dihydroxyacetone phosphate (or glycerone phosphate) from glycolysis is used by the cytosolic enzyme glycerol-3-phosphate dehydrogenase [NAD(+)] to synthesize sn-glycerol 3-phosphate. Second, the mitochondrial outer membrane enzyme glycerol-3-phosphate acyltransferase esterifies an acyl-group to the sn-1 position of sn-glycerol 3-phosphate to form 1-acyl-sn-glycerol 3-phosphate (lysophosphatidic acid or LPA). Third, the enzyme 1-acyl-sn-glycerol-3-phosphate acyltransferase converts LPA into phosphatidic acid (PA or 1,2-diacyl-sn-glycerol 3-phosphate) by esterifying an acyl-group to the sn-2 position of the glycerol backbone. PA is then transferred to the inner mitochondrial membrane to continue cardiolipin synthesis. Fourth, magnesium-dependent phosphatidate cytidylyltransferase catalyzes the conversion of PA into CDP-diacylglycerol. Fifth, CDP-diacylglycerol--glycerol-3-phosphate 3-phosphatidyltransferase synthesizes phosphatidylglycerophosphate (PGP). Sixth, phosphatidylglycerophosphatase and protein-tyrosine phosphatase dephosphorylates PGP to form phosphatidylglycerol (PG). Last, cardiolipin synthase catalyzes the synthesis of cardiolipin by transferring a phosphatidyl group from a second CDP-diacylglycerol to PG. It requires a divalent metal cation cofactor. Newly synthesized cardiolipins undergo remodeling, a process carried out by the enzyme tafazzin. A mutated tafazzin gene disrupts this post-synthetic remodeling and causes Barth syndrome (BTHS), an X-linked human disease (PMID: 16973164). BTHS patients seem to lack acyl specificity and consequently, many potential cardiolipin species can exist (PMID: 16226238).

## References
PMID 16678169, PMID 21173190, PMID 22409430, PMID 18238778, PMID 16460752, PMID 24549054, PMID 7772607, PMID 14702039, PMID 17974005